AGORA2 Bacillus nov ERR2221302: Galactose metabolism
Organism: Bacillus nov ERR2221302
4 reactions and 18 genes.

- D-galactopyranose 1-phosphate + H+ + UTP ⇌ Diphosphate + UDP-D-galactose(2-) in the cytosol. Galactose-1-Phosphate Uridylyltransferase (EC 2.7.7.10, 2.7.7.64), encoded by ERR2221302.contigs.RAST.CDS.1259.
- UDPglucose ⇌ UDP-D-galactose(2-) in the cytosol. UDPglucose 4-Epimerase (EC 5.1.3.2), encoded by ERR2221302.contigs.RAST.CDS.4515 or ERR2221302.contigs.RAST.CDS.3045 or ERR2221302.contigs.RAST.CDS.4148 or ERR2221302.contigs.RAST.CDS.6366 or ERR2221302.contigs.RAST.CDS.2549 or ERR2221302.contigs.RAST.CDS.5883.
- D-Glucose 1-phosphate + H+ + UTP ⇌ Diphosphate + UDPglucose in the cytosol. UTP-Glucose-1-Phosphate Uridylyltransferase (EC 2.7.7.9), encoded by ERR2221302.contigs.RAST.CDS.4506 or ERR2221302.contigs.RAST.CDS.3767.
- H2O + Lactose → D-Galactose + D-glucose in the cytosol. b-galactosidase (EC 3.2.1.23), encoded by ERR2221302.contigs.RAST.CDS.3604 or ERR2221302.contigs.RAST.CDS.867 or ERR2221302.contigs.RAST.CDS.865 or ERR2221302.contigs.RAST.CDS.6367 or ERR2221302.contigs.RAST.CDS.2769 or ERR2221302.contigs.RAST.CDS.3341 or ERR2221302.contigs.RAST.CDS.2403 or ERR2221302.contigs.RAST.CDS.204 or ERR2221302.contigs.RAST.CDS.3356.

Genes: ERR2221302.contigs.RAST.CDS.1259, ERR2221302.contigs.RAST.CDS.4506, ERR2221302.contigs.RAST.CDS.3767, ERR2221302.contigs.RAST.CDS.3604, ERR2221302.contigs.RAST.CDS.867, ERR2221302.contigs.RAST.CDS.865, ERR2221302.contigs.RAST.CDS.6367, ERR2221302.contigs.RAST.CDS.2769, ERR2221302.contigs.RAST.CDS.3341, ERR2221302.contigs.RAST.CDS.2403, ERR2221302.contigs.RAST.CDS.204, ERR2221302.contigs.RAST.CDS.3356, ERR2221302.contigs.RAST.CDS.4515, ERR2221302.contigs.RAST.CDS.3045, ERR2221302.contigs.RAST.CDS.4148, ERR2221302.contigs.RAST.CDS.6366, ERR2221302.contigs.RAST.CDS.2549, ERR2221302.contigs.RAST.CDS.5883